Cardiolipin Biosynthesis CL(18:2(9Z,12Z)/18:2(9Z,11Z)/16:0/20:4(5Z,8Z,11Z,14Z)) (SMP0657473)

Organism: Rattus norvegicus
Category: Metabolite Pathway / Metabolic
Propagated by homology from SMP0217572

Description:
Cardiolipin (CL) is an important component of the inner mitochondrial membrane where it constitutes about 20% of the total lipid composition. It is essential for the optimal function of numerous enzymes that are involved in mitochondrial energy metabolism (Wikipedia). Cardiolipin biosynthesis occurs mainly in the mitochondria, but there also exists an alternative synthesis route for CDP-diacylglycerol that takes place in the endoplasmic reticulum. This second route may supplement this pathway. All membrane-localized enzymes are coloured dark green in the image. First, dihydroxyacetone phosphate (or glycerone phosphate) from glycolysis is used by the cytosolic enzyme glycerol-3-phosphate dehydrogenase [NAD(+)] to synthesize sn-glycerol 3-phosphate. Second, the mitochondrial outer membrane enzyme glycerol-3-phosphate acyltransferase esterifies an acyl-group to the sn-1 position of sn-glycerol 3-phosphate to form 1-acyl-sn-glycerol 3-phosphate (lysophosphatidic acid or LPA). Third, the enzyme 1-acyl-sn-glycerol-3-phosphate acyltransferase converts LPA into phosphatidic acid (PA or 1,2-diacyl-sn-glycerol 3-phosphate) by esterifying an acyl-group to the sn-2 position of the glycerol backbone. PA is then transferred to the inner mitochondrial membrane to continue cardiolipin synthesis. Fourth, magnesium-dependent phosphatidate cytidylyltransferase catalyzes the conversion of PA into CDP-diacylglycerol. Fifth, CDP-diacylglycerol--glycerol-3-phosphate 3-phosphatidyltransferase synthesizes phosphatidylglycerophosphate (PGP). Sixth, phosphatidylglycerophosphatase and protein-tyrosine phosphatase dephosphorylates PGP to form phosphatidylglycerol (PG). Last, cardiolipin synthase catalyzes the synthesis of cardiolipin by transferring a phosphatidyl group from a second CDP-diacylglycerol to PG. It requires a divalent metal cation cofactor.

References:
PMID 15057822, PMID 22673903, PMID 15489334, PMID 15632090